One subsystem of lane122s000604_bin.1.o (franciscozorrilla/soil_auxo), a genome-scale metabolic model of an organism or community that the file does not name: 3 reactions and 3 genes.
The model file names no subsystems; reactions are grouped by the subsystem or pathway that their identifiers have in BiGG, VMH, KEGG or MetaCyc, so a group may be only a fragment of its pathway.

reaction | equation | compartment | EC | gene rule | PMID
Murein D,D-carboxypeptidase (murein5p3p) (periplasm) | H2O + Two linked disacharide pentapeptide and tripeptide murein units (uncrosslinked, middle of chain) => D-Alanine + Two linked disacharide tetrapeptide and tripeptide murein units (uncrosslinked, middle of chain) | periplasm | 3.4.16.4 | - | -
Murein polymerizing transglycosylase | 2 Undecaprenyl-diphospho-N-acetylmuramoyl-(N-acetylglucosamine)-L-ala-D-glu-meso-2,6-diaminopimeloyl-D-ala-D-ala [cytosol] => 2 H+ [cytosol] + Two linked disacharide pentapeptide murein units (uncrosslinked, middle of chain) [periplasm] + 2 Undecaprenyl diphosphate [cytosol] | several | - | k141_337465_flag_1_multi_1_0000_len_2907_1 or k141_6331_flag_1_multi_2_0000_len_2496_2 | -
Murein crosslinking transpeptidase 1B:(A2pm->A2pm) (periplasm) | Two linked disacharide pentapeptide murein units (uncrosslinked, middle of chain) => D-Alanyl-D-alanine + Two disacharide linked murein units, pentapeptide corsslinked tripeptide (A2pm->A2pm) (middle of chain) | periplasm | - | k141_281288_flag_1_multi_3_0000_len_2811_1 or k141_337465_flag_1_multi_1_0000_len_2907_1 | -

Genes: k141_281288_flag_1_multi_3_0000_len_2811_1, k141_337465_flag_1_multi_1_0000_len_2907_1, k141_6331_flag_1_multi_2_0000_len_2496_2

Subsystem: Murein Biosynthesis